pyruvate fermentation to butanol I in an organism or community that the file does not name
Subsystem of output_orthofinder_from_ec042 (PaulineGHG/aucomana), a genome-scale metabolic model of an organism or community that the file does not name. It holds 3 reactions and 4 genes.

reaction | equation | compartment | EC | gene rule | PMID
acetyl-CoA acetyltransferase | 2 acetyl-CoA ⇌ CoA + acetoacetyl-CoA | cytosol | - | (SF3921) or (SF2420) | -
fatty oxidation complex subunit alpha [includes: enoyl-CoA hydratase; delta(3)-cis-delta(2)-trans-enoyl-CoA isomerase; 3-hydroxyacyl-CoA dehydrogenase; 3 hydroxybutyryl-CoA epimerase] | (S)-3-hydroxybutanoyl-CoA + NAD+ ⇌ acetoacetyl-CoA + NADH + H+ | cytosol | - | (SF2419) or (SF3922) | -
(S)-3-hydroxybutanoyl-CoA dehydrogenase | (S)-3-hydroxybutanoyl-CoA ⇌ H2O + crotonyl-CoA | cytosol | - | SF2419 | -